AGORA2 Enterobacter cloacae subsp cloacae GS1: genome-scale metabolic model of Enterobacter cloacae subsp cloacae GS1 (version 2.01)
AGORA2 reconstructs the metabolism of human-associated microbes: drafts from KBase/ModelSEED refined with the DEMETER pipeline (Heinken et al. 2023, PMID 36658342).

The model has 1809 reactions, 1474 metabolites and 933 genes. Metabolites by compartment: cytosol 1082, extracellular space 196, periplasm 196.

Subsystems (reactions, genes):
- Transport, periplasmatic: 420, 0
- Exchange/demand reaction: 215, 104
- Glycerophospholipid metabolism: 147, 24
- Fatty acid synthesis: 126, 13
- Nucleotide interconversion: 69, 44
- Glycolysis/gluconeogenesis: 37, 49
- Cell wall biosynthesis: 34, 20
- Arginine and proline metabolism: 33, 38
- Lipopolysaccharide biosynthesis: 30, 18
- Reactions with no subsystem: 29, 16
- Valine, leucine, and isoleucine metabolism: 26, 35
- Pentose phosphate pathway: 26, 33
- Citric acid cycle: 25, 33
- Methionine and cysteine metabolism: 25, 30
- Ubiquinone and other terpenoid-quinone biosynthesis: 24, 21
- Glycine, serine, alanine, and threonine metabolism: 23, 30
- Folate metabolism: 23, 18
- Starch and sucrose metabolism: 23, 18
- Pyrimidine synthesis: 23, 18
- Pyruvate metabolism: 22, 31
- Peptide metabolism: 18, 8
- NAD metabolism: 18, 19
- Fructose and mannose metabolism: 18, 18
- Histidine metabolism: 17, 19
- Tyrosine metabolism: 15, 22
- Biotin metabolism: 15, 7
- Terpenoid backbone biosynthesis: 15, 11
- Phenylalanine metabolism: 15, 26
- Pentose and glucuronate interconversions: 14, 14
- Vitamin B12 metabolism: 14, 9
- Aminosugar metabolism: 14, 11
- Vitamin B2 metabolism: 14, 15
- Vitamin B6 metabolism: 13, 18
- Purine synthesis: 13, 14
- Thiamine metabolism: 13, 14
- CoA synthesis: 12, 13
- Lysine metabolism: 10, 13
- Purine catabolism: 10, 12
- Glutamate metabolism: 10, 14
- Pyrimidine catabolism: 10, 9
- Galactose metabolism: 10, 9
- Tryptophan metabolism: 9, 13
- Alanine and aspartate metabolism: 9, 19
- Glutathione metabolism: 8, 12
- Fatty acid oxidation: 8, 8
- Sulfur metabolism: 8, 11
- Drug metabolism: 8, 0
- Heme synthesis: 8, 7
- Glyoxylate and dicarboxylate metabolism: 8, 15
- Urea cycle: 7, 11
- Ascorbate and aldarate metabolism: 6, 5
- Butanoate metabolism: 6, 9
- Propanoate metabolism: 6, 9
- Unassigned: 5, 3
- Beta-alanine metabolism: 4, 4
- Nucleotide salvage pathway: 4, 4
- Cholesterol metabolism: 4, 3
- Plant polysaccharide degradation: 4, 1
- Tetrahydrobiopterin metabolism: 3, 2
- Others: 3, 6
- Inositol phosphate metabolism: 3, 1
- ROS detoxification: 3, 5
- Biosynthesis of siderophore group nonribosomal peptides: 2, 2
- Nucleotide sugar metabolism: 2, 3
- tRNA Charging: 2, 2
- Nitrogen metabolism: 2, 1
- Carbon fixation pathways in prokaryotes: 1, 4
- Aminobenzoate degradation: 1, 2
- Transport, extracellular: 1, 0
- Heparan sulfate degradation: 1, 1
- Miscellaneous: 1, 3
- Selenoamino acid metabolism: 1, 1
- Squalene and cholesterol synthesis: 1, 1
- Oxidative phosphorylation: 1, 1
- Lipoate metabolism: 1, 2